Pathway: Metabolic pathways - Gloeobacter morelensis (part 4 of 6)
KEGG pathway gml01100
Organism: Gloeobacter morelensis (Prokaryotes > Bacteria > Cyanobacteriota > Gloeobacter)
The steps and any description are KEGG's general ones. This genome's genes are matched to them by orthology.

## Adenine ribonucleotide degradation, AMP => Urate (module M00958, partly present)
(5) Inosine <=> Hypoxanthine. Inosine + Orthophosphate <=> Hypoxanthine + alpha-D-Ribose 1-phosphate (R01863, EC 2.4.2.1). Catalysed by purine-nucleoside/S-methyl-5'-thioadenosine phosphorylase / adenosine deaminase: pgeF.
(6) Hypoxanthine <=> Xanthine. Reaction R01768 or R01769. No gene is listed for this step.
(7) Xanthine <=> Urate. Reaction R02103 or R02107. No gene is listed for this step.

## Phenylalanine biosynthesis, chorismate => phenylpyruvate => phenylalanine (module M00024, partly present)
(1) Chorismate <=> Prephenate (R01715, EC 5.4.99.5). Catalysed by chorismate mutase: aroH (ISF26_16740).
(2) Prephenate <=> Phenylpyruvate. Prephenate <=> Phenylpyruvate + H2O + CO2 (R01373, EC 4.2.1.51). Catalysed by prephenate dehydratase: pheA (ISF26_13340).
(3) Phenylpyruvate <=> L-Phenylalanine. L-Phenylalanine + 2-Oxoglutarate <=> Phenylpyruvate + L-Glutamate (R00694, EC 2.6.1.1, 2.6.1.9). Catalysed by aspartate aminotransferase: ISF26_18235; histidinol-phosphate aminotransferase: ISF26_02650, ISF26_19475.

## GABA (gamma-Aminobutyrate) shunt (module M00027, partly present)
(1) L-Glutamate <=> 4-Aminobutanoate. Reaction R00261. No gene is listed for this step.
(2) 4-Aminobutanoate <=> Succinate semialdehyde. 4-Aminobutanoate + 2-Oxoglutarate <=> Succinate semialdehyde + L-Glutamate (R01648, EC 2.6.1.19). Catalysed by 4-aminobutyrate aminotransferase: ISF26_21840.
(3) Succinate semialdehyde <=> Succinate. Succinate semialdehyde + NAD+ + H2O <=> Succinate + NADH + H+ (R00713, EC 1.2.1.16). Catalysed by succinate-semialdehyde dehydrogenase / glutarate-semialdehyde dehydrogenase: ISF26_03265. Alternatively: Succinate semialdehyde + NADP+ + H2O <=> Succinate + NADPH + H+ (R00714, EC 1.2.1.16, 1.2.1.79). Catalysed by succinate-semialdehyde dehydrogenase / glutarate-semialdehyde dehydrogenase: ISF26_03265.

## C10-C20 isoprenoid biosynthesis, bacteria (module M00364, partly present)
(1) Dimethylallyl diphosphate + Isopentenyl diphosphate <=> Geranyl diphosphate. Dimethylallyl diphosphate + Isopentenyl diphosphate <=> Diphosphate + Geranyl diphosphate (R01658, EC 2.5.1.1). Catalysed by geranylgeranyl diphosphate synthase, type II: ISF26_20115.
(2) Geranyl diphosphate + Isopentenyl diphosphate <=> trans,trans-Farnesyl diphosphate. Geranyl diphosphate + Isopentenyl diphosphate <=> Diphosphate + trans,trans-Farnesyl diphosphate (R02003, EC 2.5.1.10). Catalysed by geranylgeranyl diphosphate synthase, type II: ISF26_20115.
(3) trans,trans-Farnesyl diphosphate + Isopentenyl diphosphate <=> Geranylgeranyl diphosphate. trans,trans-Farnesyl diphosphate + Isopentenyl diphosphate <=> Diphosphate + Geranylgeranyl diphosphate (R02061, EC 2.5.1.29). Catalysed by geranylgeranyl diphosphate synthase, type II: ISF26_20115.

## Methionine degradation (module M00035, partly present)
(1) L-Methionine <=> S-Adenosyl-L-methionine. Orthophosphate + Diphosphate + S-Adenosyl-L-methionine <=> ATP + L-Methionine + H2O (R00177, EC 2.5.1.6). Catalysed by S-adenosylmethionine synthetase: ISF26_22195.
(2) S-Adenosyl-L-methionine <=> S-Adenosyl-L-homocysteine. S-Adenosyl-L-methionine + DNA cytosine <=> S-Adenosyl-L-homocysteine + 5-Methylcytosine in DNA (R04858, EC 2.1.1.37). Catalysed by DNA (cytosine-5)-methyltransferase 1: ISF26_12210, ISF26_23960.
(3) S-Adenosyl-L-homocysteine <=> L-Homocysteine. S-Adenosyl-L-homocysteine + H2O <=> Adenosine + L-Homocysteine (R00192, EC 3.13.2.1). Catalysed by adenosylhomocysteinase: ISF26_07940.
(4) L-Serine + L-Homocysteine <=> L-Cystathionine. Reaction R01290. No gene is listed for this step.

## ADP-LDmanHep biosynthesis, sedoheptulose-7P => ADP-LDmanHep (module M00064, partly present)
(1) Sedoheptulose 7-phosphate <=> D-glycero-beta-D-manno-Heptose 7-phosphate. Reaction R05645. No gene is listed for this step.
(2) D-glycero-beta-D-manno-Heptose 7-phosphate <=> D-glycero-beta-D-manno-Heptose 1,7-bisphosphate. ATP + D-glycero-beta-D-manno-Heptose 7-phosphate <=> ADP + D-glycero-beta-D-manno-Heptose 1,7-bisphosphate (R05646, EC 2.7.1.167). Catalysed by D-glycero-beta-D-manno-heptose-7-phosphate kinase: ISF26_23390.
(3) D-glycero-beta-D-manno-Heptose 1,7-bisphosphate <=> D-glycero-beta-D-manno-Heptose 1-phosphate. D-glycero-beta-D-manno-Heptose 1,7-bisphosphate + H2O <=> D-glycero-beta-D-manno-Heptose 1-phosphate + Orthophosphate (R05647, EC 3.1.3.82). Catalysed by D-glycero-D-manno-heptose 1,7-bisphosphate phosphatase: ISF26_03640.
(4) D-glycero-beta-D-manno-Heptose 1-phosphate <=> ADP-D-glycero-beta-D-manno-heptose. ATP + D-glycero-beta-D-manno-Heptose 1-phosphate <=> Diphosphate + ADP-D-glycero-beta-D-manno-heptose (R05644, EC 2.7.7.70). Catalysed by D-glycero-beta-D-manno-heptose 1-phosphate adenylyltransferase: rfaE2 (ISF26_23395).
(5) ADP-D-glycero-beta-D-manno-heptose <=> ADP-L-glycero-beta-D-manno-heptose. Reaction R05176. No gene is listed for this step.

## C1-unit interconversion, prokaryotes (module M00140, partly present)
(1) Tetrahydrofolate <=> 5,10-Methylenetetrahydrofolate. 5,10-Methylenetetrahydrofolate + Glycine + H2O <=> Tetrahydrofolate + L-Serine (R00945, EC 2.1.2.1). Catalysed by glycine hydroxymethyltransferase: ISF26_05965.
(2) 5,10-Methylenetetrahydrofolate <=> 5,10-Methenyltetrahydrofolate. 5,10-Methylenetetrahydrofolate + NADP+ <=> 5,10-Methenyltetrahydrofolate + NADPH (R01220, EC 1.5.1.5). Catalysed by methylenetetrahydrofolate dehydrogenase (NADP+) / methenyltetrahydrofolate cyclohydrolase: folD (ISF26_00905).
(3) 5,10-Methenyltetrahydrofolate <=> 10-Formyltetrahydrofolate. 5,10-Methenyltetrahydrofolate + H2O <=> 10-Formyltetrahydrofolate + H+ (R01655, EC 3.5.4.9). Catalysed by methylenetetrahydrofolate dehydrogenase (NADP+) / methenyltetrahydrofolate cyclohydrolase: folD.
(4) 10-Formyltetrahydrofolate <=> Tetrahydrofolate. Reaction R00943. No gene is listed for this step.

## Isoleucine biosynthesis, pyruvate => 2-oxobutanoate (module M00535, partly present)
(1) Pyruvate <=> (R)-2-Methylmalate. Reaction R07399. No gene is listed for this step.
(2) (R)-2-Methylmalate <=> 2-Methylmaleate. (R)-2-Methylmalate <=> 2-Methylmaleate + H2O (R03896, EC 4.2.1.35). Catalysed by 3-isopropylmalate/(R)-2-methylmalate dehydratase large subunit: leuC; 3-isopropylmalate/(R)-2-methylmalate dehydratase small subunit: ISF26_13965.
(3) 2-Methylmaleate <=> D-erythro-3-Methylmalate. 2-Methylmaleate + H2O <=> D-erythro-3-Methylmalate (R03898, EC 4.2.1.35). Catalysed by 3-isopropylmalate/(R)-2-methylmalate dehydratase large subunit: leuC; 3-isopropylmalate/(R)-2-methylmalate dehydratase small subunit: ISF26_13965.
(4) D-erythro-3-Methylmalate <=> 2-Oxobutanoate. 2-Oxobutanoate + CO2 + NADH + H+ <=> D-erythro-3-Methylmalate + NAD+ (R00994, EC 1.1.1.85). Catalysed by 3-isopropylmalate dehydrogenase: leuB.

## Thiamine salvage pathway, HMP/HET => TMP (module M00899, partly present)
(1) 5-(2-Hydroxyethyl)-4-methylthiazole <=> 4-Methyl-5-(2-phosphooxyethyl)thiazole. Reaction R04448. No gene is listed for this step.
(2) New starting compound: 4-Amino-5-hydroxymethyl-2-methylpyrimidine <=> 4-Amino-2-methyl-5-(phosphooxymethyl)pyrimidine. ATP + 4-Amino-5-hydroxymethyl-2-methylpyrimidine <=> ADP + 4-Amino-2-methyl-5-(phosphooxymethyl)pyrimidine (R03471, EC 2.7.1.49). Catalysed by hydroxymethylpyrimidine/phosphomethylpyrimidine kinase: thiD.
(3) 4-Amino-2-methyl-5-(phosphooxymethyl)pyrimidine <=> 4-Amino-5-hydroxymethyl-2-methylpyrimidine diphosphate. Reaction R04509 (thiD), as in step 7 of module M00895.
(4) 4-Amino-5-hydroxymethyl-2-methylpyrimidine diphosphate + 4-Methyl-5-(2-phosphooxyethyl)thiazole <=> Thiamin monophosphate. 4-Amino-5-hydroxymethyl-2-methylpyrimidine diphosphate + 4-Methyl-5-(2-phosphooxyethyl)thiazole <=> Diphosphate + Thiamin monophosphate (R03223, EC 2.5.1.3). Catalysed by thiamine-phosphate pyrophosphorylase: ISF26_20045.

## Polyamine biosynthesis, arginine => agmatine => putrescine => spermidine (module M00133, partly present)
(1) L-Arginine <=> Agmatine. L-Arginine <=> Agmatine + CO2 (R00566, EC 4.1.1.19). Catalysed by arginine decarboxylase: speA (ISF26_20235).
(2) Agmatine <=> Putrescine. Agmatine + H2O <=> Putrescine + Urea (R01157, EC 3.5.3.11). Catalysed by agmatinase: ISF26_18355, ISF26_24160.
(3) New starting compound: S-Adenosyl-L-methionine <=> S-Adenosylmethioninamine. Reaction R00178. No gene is listed for this step.
(4) S-Adenosylmethioninamine + Putrescine <=> Spermidine. Reaction R01920. No gene is listed for this step.

## Glutathione biosynthesis, glutamate => glutathione (module M00118, partly present)
(1) L-Glutamate <=> gamma-L-Glutamyl-L-cysteine. ATP + L-Glutamate + L-Cysteine <=> ADP + Orthophosphate + gamma-L-Glutamyl-L-cysteine (R00894, EC 6.3.2.2). Catalysed by glutamate---cysteine ligase / carboxylate-amine ligase: ISF26_00710.
(2) gamma-L-Glutamyl-L-cysteine <=> Glutathione. ATP + gamma-L-Glutamyl-L-cysteine + Glycine <=> ADP + Orthophosphate + Glutathione (R00497, EC 6.3.2.3). Catalysed by glutathione synthase: gshB (ISF26_17105).

## UDP-Glc biosynthesis, Glc => UDP-Glc (module M00549, partly present)
(1) alpha-D-Glucose <=> alpha-D-Glucose 6-phosphate. ATP + alpha-D-Glucose <=> ADP + alpha-D-Glucose 6-phosphate (R01786, EC 2.7.1.2). Catalysed by glucokinase: glk (ISF26_01340); glucokinase: ISF26_02900.
(2) alpha-D-Glucose 6-phosphate <=> D-Glucose 1-phosphate. D-Glucose 1-phosphate <=> alpha-D-Glucose 6-phosphate (R00959, EC 5.4.2.2). Catalysed by phosphoglucomutase: ISF26_08835.
(3) D-Glucose 1-phosphate <=> UDP-glucose. Reaction R00289. No gene is listed for this step.

## Glycogen degradation, glycogen => glucose-6P (module M00855, partly present)
(1) Starch <=> D-Glucose 1-phosphate. Starch + Orthophosphate <=> Amylose + D-Glucose 1-phosphate (R02111, EC 2.4.1.1). Catalysed by glycogen phosphorylase: ISF26_12385, ISF26_21245, ISF26_21295, glgP (ISF26_21965); 4-alpha-glucanotransferase: malQ (ISF26_14550).
(2) D-Glucose 1-phosphate <=> D-Glucose 6-phosphate (R08639, EC 5.4.2.2). Catalysed by phosphoglucomutase: ISF26_08835.

## Guanine ribonucleotide degradation, GMP => Urate (module M00959, partly present)
(1) GMP <=> Guanosine. GMP + H2O <=> Guanosine + Orthophosphate (R01227, EC 3.1.3.5). Catalysed by 5'/3'-nucleotidase: surE; 5'-nucleotidase / UDP-sugar diphosphatase: ISF26_11795.
(2) Guanosine <=> Guanine. Guanosine + Orthophosphate <=> Guanine + alpha-D-Ribose 1-phosphate (R02147, EC 2.4.2.1). Catalysed by purine-nucleoside/S-methyl-5'-thioadenosine phosphorylase / adenosine deaminase: pgeF.
(3) Guanine <=> Xanthine. Reaction R01676. No gene is listed for this step.
(4) Xanthine <=> Urate. Reaction R02103 or R02107. No gene is listed for this step.

## Zeaxanthin biosynthesis, lycopene => beta-carotene => zeaxanthin (module M01045, partly present)
(1) Lycopene <=> gamma-Carotene (R05341, EC 5.5.1.19). Catalysed by lycopene cyclase CruA: ISF26_01885; lycopene cyclase CruP: ISF26_02605.
(2) gamma-Carotene <=> beta-Carotene (R03824, EC 5.5.1.19). Catalysed by lycopene cyclase CruA: ISF26_01885; lycopene cyclase CruP: ISF26_02605.
(3) beta-Carotene => beta-Cryptoxanthin. Reaction R07558. No gene is listed for this step.
(4) beta-Cryptoxanthin => Zeaxanthin. Reaction R07559. No gene is listed for this step.

## Further reactions
trans,trans-Farnesyl diphosphate <=> Presqualene diphosphate. 2 trans,trans-Farnesyl diphosphate <=> Diphosphate + Presqualene diphosphate (R00702, EC 2.5.1.21). Catalysed by farnesyl-diphosphate farnesyltransferase: ISF26_20935.
Presqualene diphosphate <=> Squalene. Presqualene diphosphate + NADPH + H+ <=> Diphosphate + Squalene + NADP+ (R02872, EC 2.5.1.21). Catalysed by farnesyl-diphosphate farnesyltransferase: ISF26_20935.
Pyruvate <=> Phosphoenolpyruvate. ATP + Pyruvate + H2O <=> AMP + Phosphoenolpyruvate + Orthophosphate (R00199, EC 2.7.9.2). Catalysed by pyruvate, water dikinase: ppsA (ISF26_00610), ISF26_09840.
2-Oxoglutarate <=> L-Glutamate. L-Glutamate + NADP+ + H2O <=> 2-Oxoglutarate + Ammonia + NADPH + H+ (R00248, EC 1.4.1.3). Catalysed by glutamate dehydrogenase (NAD(P)+): ISF26_20255.
5'-Methylthioadenosine <=> S-Methyl-5-thio-D-ribose 1-phosphate. 5'-Methylthioadenosine + Orthophosphate <=> Adenine + S-Methyl-5-thio-D-ribose 1-phosphate (R01402, EC 2.4.2.28). Catalysed by 5'-methylthioadenosine phosphorylase: ISF26_23615; purine-nucleoside/S-methyl-5'-thioadenosine phosphorylase / adenosine deaminase: pgeF.
S-Methyl-5-thio-D-ribose 1-phosphate <=> S-Methyl-5-thio-D-ribulose 1-phosphate (R04420, EC 5.3.1.23). Catalysed by methylthioribose-1-phosphate isomerase: mtnA (ISF26_06225).
trans-Anhydromevalonate 5-phosphate <=> Isopentenyl phosphate. trans-Anhydromevalonate 5-phosphate <=> Isopentenyl phosphate + CO2 (R12895, EC 4.1.1.126). Catalysed by flavin prenyltransferase: ISF26_16415.
5-Oxopentanoate <=> Glutarate. 5-Oxopentanoate + NAD+ + H2O <=> Glutarate + NADH + H+ (R02401, EC 1.2.1.20). Catalysed by succinate-semialdehyde dehydrogenase / glutarate-semialdehyde dehydrogenase: ISF26_03265.
(S)-2-Hydroxyglutarate <=> 2-Oxoglutarate. (S)-2-Hydroxyglutarate + Quinone <=> 2-Oxoglutarate + Hydroquinone (R12217, EC 1.1.5.13). Catalysed by (S)-2-hydroxyglutarate dehydrogenase: lhgO (ISF26_10265).
2-Carboxy-1,4-naphthoquinone + Phytyl diphosphate <=> 2-Phytyl-1,4-naphthoquinone. Phytyl diphosphate + 2-Carboxy-1,4-naphthoquinone <=> 2-Phytyl-1,4-naphthoquinone + Diphosphate + CO2 (R12255, EC 2.5.1.130). Catalysed by 2-carboxy-1,4-naphthoquinone phytyltransferase: menA (ISF26_01910).
2-Phytyl-1,4-naphthoquinone <=> Demethylphylloquinol. 2-Phytyl-1,4-naphthoquinone + NADPH + H+ <=> Demethylphylloquinol + NADP+ (R11061, EC 1.6.5.12). Catalysed by demethylphylloquinone reductase: ISF26_14955.
Demethylphylloquinol <=> Phylloquinol. Demethylphylloquinol + S-Adenosyl-L-methionine <=> Phylloquinol + S-Adenosyl-L-homocysteine (R04994, EC 2.1.1.329). Catalysed by demethylphylloquinol methyltransferase: ubiE (ISF26_07390).
UDP-N-acetyl-alpha-D-glucosamine <=> UDP-3-O-(3-hydroxytetradecanoyl)-N-acetylglucosamine. (3R)-3-Hydroxytetradecanoyl-[acyl-carrier protein] + UDP-N-acetyl-alpha-D-glucosamine <=> Acyl-carrier protein + UDP-3-O-(3-hydroxytetradecanoyl)-N-acetylglucosamine (R04567, EC 2.3.1.129). Catalysed by UDP-N-acetylglucosamine acyltransferase: lpxA (ISF26_00990).
UDP-3-O-(3-hydroxytetradecanoyl)-N-acetylglucosamine <=> UDP-3-O-(3-hydroxytetradecanoyl)-D-glucosamine. UDP-3-O-(3-hydroxytetradecanoyl)-N-acetylglucosamine + H2O <=> UDP-3-O-(3-hydroxytetradecanoyl)-D-glucosamine + Acetate (R04587, EC 3.5.1.108). Catalysed by UDP-3-O-[3-hydroxymyristoyl] N-acetylglucosamine deacetylase: lpxC (ISF26_01000).
UDP-3-O-(3-hydroxytetradecanoyl)-D-glucosamine <=> UDP-2,3-bis(3-hydroxytetradecanoyl)glucosamine. UDP-3-O-(3-hydroxytetradecanoyl)-D-glucosamine + (3R)-3-Hydroxytetradecanoyl-[acyl-carrier protein] <=> UDP-2,3-bis(3-hydroxytetradecanoyl)glucosamine + Acyl-carrier protein (R04550, EC 2.3.1.191). Catalysed by UDP-3-O-[3-hydroxymyristoyl] glucosamine N-acyltransferase: lpxD (ISF26_01005), lpxD (ISF26_05560), lpxD (ISF26_14425).
UDP-2,3-bis(3-hydroxytetradecanoyl)glucosamine + Lipid X <=> Lipid A disaccharide. UDP-2,3-bis(3-hydroxytetradecanoyl)glucosamine + Lipid X <=> UDP + Lipid A disaccharide (R04606, EC 2.4.1.182). Catalysed by lipid-A-disaccharide synthase: lpxB (ISF26_00985).
D-Ribulose 1,5-bisphosphate <=> 2-Phosphoglycolate + 3-Phospho-D-glycerate. D-Ribulose 1,5-bisphosphate + Oxygen <=> 3-Phospho-D-glycerate + 2-Phosphoglycolate (R03140, EC 4.1.1.39). Catalysed by ribulose-bisphosphate carboxylase large chain: ISF26_14725; ribulose-bisphosphate carboxylase small chain: ISF26_14735.
2-Phosphoglycolate <=> Glycolate. 2-Phosphoglycolate + H2O <=> Glycolate + Orthophosphate (R01334, EC 3.1.3.18). Catalysed by phosphoglycolate phosphatase: ISF26_21525.
Glycolate + Oxygen <=> Glyoxylate + Hydrogen peroxide (R00475, EC 1.1.3.15). Catalysed by glycolate dehydrogenase FAD-linked subunit: ISF26_02995; glycolate dehydrogenase FAD-binding subunit: ISF26_02985; glycolate dehydrogenase iron-sulfur subunit: ISF26_02980.
D-Glycerate <=> 3-Phospho-D-glycerate. ATP + D-Glycerate <=> ADP + 3-Phospho-D-glycerate (R01514, EC 2.7.1.31). Catalysed by D-glycerate 3-kinase: ISF26_22300.
4-Hydroxybenzoate + all-trans-Polyprenyl diphosphate <=> 4-Hydroxy-3-polyprenylbenzoate. all-trans-Polyprenyl diphosphate + 4-Hydroxybenzoate <=> 4-Hydroxy-3-polyprenylbenzoate + Diphosphate (R05000, EC 2.5.1.39). Catalysed by 4-hydroxybenzoate polyprenyltransferase: ISF26_13920.
4-Hydroxy-3-polyprenylbenzoate <=> 2-Polyprenylphenol. 2-Polyprenylphenol + CO2 <=> 4-Hydroxy-3-polyprenylbenzoate (R04985, EC 4.1.1.98). Catalysed by 4-hydroxy-3-polyprenylbenzoate decarboxylase: ISF26_21420; flavin prenyltransferase: ISF26_16415.
Xylitol <=> D-Xylulose. Xylitol + NAD+ <=> D-Xylulose + NADH + H+ (R01896, EC 1.1.1.14). Catalysed by L-iditol 2-dehydrogenase: ISF26_06685, ISF26_17930.
N-Succinyl-2-L-amino-6-oxoheptanedioate <=> N-Succinyl-LL-2,6-diaminoheptanedioate. N-Succinyl-LL-2,6-diaminoheptanedioate + 2-Oxoglutarate <=> N-Succinyl-2-L-amino-6-oxoheptanedioate + L-Glutamate (R04475, EC 2.6.1.17). Catalysed by acetylornithine/N-succinyldiaminopimelate aminotransferase: ISF26_16500.
L-Tryptophan <=> L-Formylkynurenine. L-Tryptophan + Oxygen <=> L-Formylkynurenine (R00678, EC 1.13.11.11). Catalysed by tryptophan 2,3-dioxygenase: ISF26_15260.
Oxaloacetate + Propanoyl-CoA <=> 2-Methylcitrate. 2-Methylcitrate + CoA <=> Propanoyl-CoA + Oxaloacetate + H2O (R00931, EC 2.3.3.5). Catalysed by 2-methylcitrate synthase: ISF26_21410.
(Z)-But-2-ene-1,2,3-tricarboxylate <=> (2S,3R)-3-Hydroxybutane-1,2,3-tricarboxylate. (2S,3R)-3-Hydroxybutane-1,2,3-tricarboxylate <=> (Z)-But-2-ene-1,2,3-tricarboxylate + H2O (R04425, EC 4.2.1.99). Catalysed by aconitate hydratase A / 2-methylisocitrate dehydratase: ISF26_02505.
L-Leucine <=> 4-Methyl-2-oxopentanoate. L-Leucine + 2-Oxoglutarate <=> 4-Methyl-2-oxopentanoate + L-Glutamate (R01090, EC 2.6.1.42). Catalysed by branched-chain amino acid aminotransferase: ISF26_05630, ISF26_22220.
Oxaloacetate <=> L-Aspartate. L-Aspartate + 2-Oxoglutarate <=> Oxaloacetate + L-Glutamate (R00355, EC 2.6.1.1). Catalysed by aspartate aminotransferase: ISF26_18235.
Anthraniloyl-CoA <=> 2-Methylquinolin-4-ol. Anthraniloyl-CoA + 2 Malonyl-CoA <=> 2-Methylquinolin-4-ol + 3 CO2 + 3 CoA (R12049, EC 2.3.1.-). Catalysed by acyl carrier protein: ISF26_09005, ISF26_13120, acpP (ISF26_22700).
Indoleglycerol phosphate <=> Indole. Indoleglycerol phosphate <=> Indole + D-Glyceraldehyde 3-phosphate (R02340, EC 4.2.1.20). Catalysed by tryptophan synthase alpha chain: ISF26_18175; tryptophan synthase beta chain: trpB.
Acetate <=> Acetyl phosphate. ATP + Acetate <=> ADP + Acetyl phosphate (R00315, EC 2.7.2.1). Catalysed by acetate kinase: ISF26_12395.
Acetate <=> Acetyl-CoA. ATP + Acetate + CoA <=> AMP + Diphosphate + Acetyl-CoA (R00235, EC 6.2.1.1). Catalysed by acetyl-CoA synthetase: acs (ISF26_18850).
5,10-Methylenetetrahydrofolate <=> 5-Methyltetrahydrofolate. 5-Methyltetrahydrofolate + NAD+ <=> 5,10-Methylenetetrahydrofolate + NADH + H+ (R07168, EC 1.5.1.54). Catalysed by methylenetetrahydrofolate reductase (NADH): ISF26_03700.
3-Amino-2-oxopropyl phosphate <=> Pyridoxine phosphate. 3-Amino-2-oxopropyl phosphate + 1-Deoxy-D-xylulose 5-phosphate <=> Pyridoxine phosphate + Orthophosphate + 2 H2O (R05838, EC 2.6.99.2). Catalysed by pyridoxine 5-phosphate synthase: ISF26_05225.
L-4-Hydroxyphenylglycine + L-Arginine + L-Serine <=> Nocardicin G. 5 ATP + 3 L-4-Hydroxyphenylglycine + L-Arginine + L-Serine + H2O <=> 5 AMP + 5 Diphosphate + Nocardicin G + L-4-Hydroxyphenylglycyl-L-arginine (R10880). Catalysed by MbtH protein: ISF26_08095.
2-Dehydro-3-deoxy-6-phospho-D-gluconate <=> D-Glyceraldehyde 3-phosphate + Pyruvate (R05605, EC 4.1.2.14). Catalysed by 2-dehydro-3-deoxyphosphogluconate aldolase / (4S)-4-hydroxy-2-oxoglutarate aldolase: ISF26_19715.
Thiamin monophosphate <=> Thiamine. Thiamin monophosphate + H2O <=> Thiamine + Orthophosphate (R02135, EC 3.1.3.1, 3.1.3.100). Catalysed by alkaline phosphatase: ISF26_16605; ribosome biogenesis GTPase / thiamine phosphate phosphatase: rsgA (ISF26_13825), rsgA (ISF26_19705).
L-Histidine <=> Urocanate. L-Histidine <=> Urocanate + Ammonia (R01168, EC 4.3.1.3). Catalysed by histidine ammonia-lyase: hutH (ISF26_03010).
5-Amino-6-(1-D-ribitylamino)uracil <=> 5-Amino-5-(4-hydroxybenzyl)-6-(D-ribitylimino)-5,6-dihydrouracil. 5-Amino-6-(1-D-ribitylamino)uracil + L-Tyrosine + S-Adenosyl-L-methionine <=> 5-Amino-5-(4-hydroxybenzyl)-6-(D-ribitylimino)-5,6-dihydrouracil + Iminoglycine + L-Methionine + 5'-Deoxyadenosine (R12161, EC 2.5.1.147). Catalysed by 5-amino-6-(D-ribitylamino)uracil---L-tyrosine 4-hydroxyphenyl transferase: cofH (ISF26_03635).
5-Amino-5-(4-hydroxybenzyl)-6-(D-ribitylimino)-5,6-dihydrouracil <=> 7,8-Didemethyl-8-hydroxy-5-deazariboflavin. 5-Amino-5-(4-hydroxybenzyl)-6-(D-ribitylimino)-5,6-dihydrouracil + S-Adenosyl-L-methionine <=> 7,8-Didemethyl-8-hydroxy-5-deazariboflavin + Ammonia + L-Methionine + 5'-Deoxyadenosine (R12162, EC 4.3.1.32). Catalysed by 7,8-didemethyl-8-hydroxy-5-deazariboflavin synthase: cofG (ISF26_12545).
7,8-Diaminononanoate <=> Dethiobiotin. ATP + 7,8-Diaminononanoate + CO2 <=> ADP + Orthophosphate + Dethiobiotin (R03182, EC 6.3.3.3). Catalysed by dethiobiotin synthetase: bioD.
Starch <=> Maltodextrin. Starch + n H2O <=> (n+1) Maltodextrin (R11261, EC 3.2.1.68). Catalysed by isoamylase: glgX (ISF26_08840).
7,8-Dihydroneopterin 3'-triphosphate <=> 6-Pyruvoyltetrahydropterin. 7,8-Dihydroneopterin 3'-triphosphate <=> 6-Pyruvoyltetrahydropterin + Triphosphate (R04286, EC 4.2.3.12). Catalysed by 6-pyruvoyltetrahydropterin/6-carboxytetrahydropterin synthase: ISF26_01790.
(2R)-O-Phospho-3-sulfolactate <=> (2R)-3-Sulfolactate. (2R)-O-Phospho-3-sulfolactate + H2O <=> (2R)-3-Sulfolactate + Orthophosphate (R05789, EC 3.1.3.71). Catalysed by 2-phosphosulfolactate phosphatase: ISF26_12745.
(2R)-3-Sulfolactate <=> 3-Sulfopyruvate. (2R)-3-Sulfolactate + NAD+ <=> 3-Sulfopyruvate + NADH + H+ (R07136, EC 1.1.1.37). Catalysed by malate dehydrogenase: mdh.
L-Tyrosine <=> 3-(4-Hydroxyphenyl)pyruvate. L-Tyrosine + 2-Oxoglutarate <=> 3-(4-Hydroxyphenyl)pyruvate + L-Glutamate (R00734, EC 2.6.1.1, 2.6.1.9). Catalysed by aspartate aminotransferase: ISF26_18235; histidinol-phosphate aminotransferase: ISF26_02650, ISF26_19475.
3-(4-Hydroxyphenyl)pyruvate <=> Homogentisate. 3-(4-Hydroxyphenyl)pyruvate + Oxygen <=> Homogentisate + CO2 (R02521, EC 1.13.11.27). Catalysed by 4-hydroxyphenylpyruvate dioxygenase: ISF26_14315.
L-Serine <=> Pyruvate. L-Serine <=> Pyruvate + Ammonia (R00220, EC 4.3.1.17). Catalysed by L-serine dehydratase: ISF26_22400.
D-Glucose 1-phosphate <=> CDP-glucose. CTP + D-Glucose 1-phosphate <=> Diphosphate + CDP-glucose (R00956, EC 2.7.7.33). Catalysed by glucose-1-phosphate cytidylyltransferase: rfbF (ISF26_10260), ISF26_10375.
CDP-3,6-dideoxy-D-glucose <=> CDP-3,6-dideoxy-D-mannose (R04266, EC 5.1.3.10). Catalysed by CDP-paratose 2-epimerase: ISF26_01285.
L-Histidine <=> Hercynine. L-Histidine + 3 S-Adenosyl-L-methionine + H+ <=> Hercynine + 3 S-Adenosyl-L-homocysteine (R01169, EC 2.1.1.44). Catalysed by L-histidine Nalpha-methyltransferase: egtD (ISF26_04335).
Decaprenol phosphate + UDP-N-acetyl-D-glucosamine <=> GlcNAc-pyrophosphoryldecaprenol. UDP-N-acetyl-D-glucosamine + Decaprenol phosphate <=> UMP + GlcNAc-pyrophosphoryldecaprenol (R12075, EC 2.7.8.35). Catalysed by UDP-GlcNAc:undecaprenyl-phosphate/decaprenyl-phosphate GlcNAc-1-phosphate transferase: ISF26_22415.
1D-myo-Inositol 3-phosphate <=> myo-Inositol. 1D-myo-Inositol 3-phosphate + H2O <=> myo-Inositol + Orthophosphate (R01187, EC 3.1.3.25). Catalysed by myo-inositol-1(or 4)-monophosphatase: ISF26_19470.
UDP-alpha-D-galactose <=> UDP-glucose. UDP-glucose <=> UDP-alpha-D-galactose (R00291, EC 5.1.3.2). Catalysed by UDP-glucose 4-epimerase: galE (ISF26_03185).
1-Acyl-sn-glycerol 3-phosphate <=> Phosphatidate. Phosphatidate + CoA <=> 1-Acyl-sn-glycerol 3-phosphate + Acyl-CoA (R02241, EC 2.3.1.51). Catalysed by 1-acyl-sn-glycerol-3-phosphate acyltransferase: ISF26_21425.
(S)-1-Pyrroline-5-carboxylate <=> L-Proline. L-Proline + NAD+ <=> (S)-1-Pyrroline-5-carboxylate + NADH + H+ (R01248, EC 1.5.1.2). Catalysed by pyrroline-5-carboxylate reductase: proC.
D-glycero-alpha-D-manno-Heptose 1,7-bisphosphate <=> D-glycero-alpha-D-manno-Heptose 1-phosphate. D-glycero-alpha-D-manno-Heptose 1,7-bisphosphate + H2O <=> D-glycero-alpha-D-manno-Heptose 1-phosphate + Orthophosphate (R09771, EC 3.1.3.83). Catalysed by D-glycero-D-manno-heptose 1,7-bisphosphate phosphatase: ISF26_03640.
beta-Carotene <=> Echinenone. beta-Carotene + 2 Reduced acceptor + 2 Oxygen <=> Echinenone + 2 Acceptor + 3 H2O (R05345, EC 1.14.99.63). Catalysed by beta-carotene/zeaxanthin 4-ketolase: ISF26_01080.
Echinenone <=> Canthaxanthin. Echinenone + 2 Reduced acceptor + 2 Oxygen <=> Canthaxanthin + 2 Acceptor + 3 H2O (R07563, EC 1.14.99.63). Catalysed by beta-carotene/zeaxanthin 4-ketolase: ISF26_01080.
1,6-Anhydro-N-acetyl-beta-muramate <=> N-Acetylmuramic acid 6-phosphate. ATP + 1,6-Anhydro-N-acetyl-beta-muramate + H2O <=> ADP + N-Acetylmuramic acid 6-phosphate (R12755, EC 2.7.1.170). Catalysed by anhydro-N-acetylmuramic acid kinase: ISF26_07265.
3-Phospho-D-glycerate <=> 3-Phosphonooxypyruvate. 3-Phospho-D-glycerate + NAD+ <=> 3-Phosphonooxypyruvate + NADH + H+ (R01513, EC 1.1.1.95). Catalysed by D-3-phosphoglycerate dehydrogenase / 2-oxoglutarate reductase: ISF26_11230.
L-Arogenate <=> L-Tyrosine. L-Arogenate + NADP+ <=> L-Tyrosine + CO2 + NADPH + H+ (R00733, EC 1.3.1.78). Catalysed by arogenate dehydrogenase (NADP+): ISF26_20060.
Phosphatidate <=> CDP-diacylglycerol. CTP + Phosphatidate <=> Diphosphate + CDP-diacylglycerol (R01799, EC 2.7.7.41). Catalysed by phosphatidate cytidylyltransferase: ISF26_16780.
L-Arogenate <=> L-Phenylalanine. L-Arogenate <=> L-Phenylalanine + H2O + CO2 (R00691, EC 4.2.1.51). Catalysed by prephenate dehydratase: pheA.
UDP-glucuronate <=> UDP-D-xylose. UDP-glucuronate <=> UDP-D-xylose + CO2 (R01384, EC 4.1.1.35). Catalysed by UDP-glucuronate decarboxylase: ISF26_07130, ISF26_10405.
UDP-N-acetyl-alpha-D-glucosamine <=> UDP-N-acetyl-D-mannosamine (R00420, EC 5.1.3.14). Catalysed by UDP-N-acetylglucosamine 2-epimerase (non-hydrolysing): wecB (ISF26_15020).
Hexadecanoic acid <=> Palmitoyl-CoA. ATP + Hexadecanoic acid + CoA <=> AMP + Palmitoyl-CoA + Diphosphate (R01280, EC 6.2.1.3). Catalysed by long-chain-fatty-acid---CoA ligase: ISF26_00265, ISF26_01445, ISF26_04150.
Ubiquinone + NADH + H+ => Ubiquinol + NAD+. Ubiquinone + NADH + H+ + 4 H+ <=> Ubiquinol + NAD+ + 4 H+ (R11945, EC 7.1.1.2). Catalysed by NAD(P)H-quinone oxidoreductase subunit 1: nuoH (ISF26_01940); NAD(P)H-quinone oxidoreductase subunit 2: ISF26_07465; NAD(P)H-quinone oxidoreductase subunit 3: ISF26_15605; NAD(P)H-quinone oxidoreductase subunit 4: ISF26_08160, ISF26_12415, ISF26_12450, ISF26_22850; NAD(P)H-quinone oxidoreductase subunit 4L: nuoK (ISF26_15880); NAD(P)H-quinone oxidoreductase subunit 5: ISF26_08155, ISF26_12410, ISF26_12455, nuoL (ISF26_22305); NAD(P)H-quinone oxidoreductase subunit 6: ISF26_15885; NAD(P)H-quinone oxidoreductase subunit H: ISF26_14860, ISF26_20365; NAD(P)H-quinone oxidoreductase subunit I: ndhI (ISF26_15890); NAD(P)H-quinone oxidoreductase subunit J: ISF26_14815, ISF26_15615; NAD(P)H-quinone oxidoreductase subunit K: nuoB (ISF26_14820), ISF26_15610; NAD(P)H-quinone oxidoreductase subunit M: ISF26_06450; NAD(P)H-quinone oxidoreductase subunit N: ISF26_07145.
D-Ribose 5-phosphate <=> 5-Phospho-alpha-D-ribose 1-diphosphate. ATP + D-Ribose 5-phosphate <=> AMP + 5-Phospho-alpha-D-ribose 1-diphosphate (R01049, EC 2.7.6.1). Catalysed by ribose-phosphate pyrophosphokinase: ISF26_13585.
Plastoquinol + Oxidized plastocyanin => Plastoquinone + Reduced plastocyanin. Plastoquinol + 2 Oxidized plastocyanin + 2 H+ <=> Plastoquinone + 2 Reduced plastocyanin + 4 H+ (R03817, EC 7.1.1.6). Catalysed by cytochrome b6-f complex iron-sulfur subunit: petC (ISF26_03140).
Plastoquinone + H2O => Plastoquinol + Oxygen. 2 H2O + 2 Plastoquinone + 4 hn <=> Oxygen + 2 Plastoquinol (R09503, EC 1.10.3.9). Catalysed by photosystem II P680 reaction center D1 protein: ISF26_02165, psbA (ISF26_03650), psbA (ISF26_07860), psbA (ISF26_16245), psbA (ISF26_22645), psbA (ISF26_23465); photosystem II P680 reaction center D2 protein: psbD (ISF26_22640).
Reduced plastocyanin + Oxidized ferredoxin => Oxidized plastocyanin + Reduced ferredoxin. Reduced plastocyanin + Oxidized ferredoxin + hn <=> Oxidized plastocyanin + Reduced ferredoxin (R09542, EC 1.97.1.12). Catalysed by photosystem I P700 chlorophyll a apoprotein A1: psaA (ISF26_13860); photosystem I P700 chlorophyll a apoprotein A2: psaB (ISF26_13855); photosystem I iron-sulfur center: psaC (ISF26_20760).
2-Oxoadipate <=> Glutaryl-CoA. 2-Oxoadipate + CoA + NAD+ <=> Glutaryl-CoA + CO2 + NADH + H+ (R01933, EC 1.2.1.-). Catalysed by dihydrolipoyl dehydrogenase: lpdA.
Malonyl-[acyl-carrier protein] + Hexadecanoyl-[acp] <=> 3-Oxostearoyl-[acp]. Hexadecanoyl-[acp] + Malonyl-[acyl-carrier protein] <=> 3-Oxostearoyl-[acp] + Acyl-carrier protein + CO2 (R07762, EC 2.3.1.179). Catalysed by 3-oxoacyl-[acyl-carrier-protein] synthase II: fabF, ISF26_22940.
3-Oxostearoyl-[acp] <=> (3R)-3-Hydroxyoctadecanoyl-[acyl-carrier protein]. 3-Oxostearoyl-[acp] + NADPH + H+ <=> (3R)-3-Hydroxyoctadecanoyl-[acyl-carrier protein] + NADP+ (R07763, EC 1.1.1.100). Catalysed by 3-oxoacyl-[acyl-carrier protein] reductase: ISF26_08120, fabG.
(3R)-3-Hydroxyoctadecanoyl-[acyl-carrier protein] <=> (2E)-Octadecenoyl-[acp]. (3R)-3-Hydroxyoctadecanoyl-[acyl-carrier protein] <=> (2E)-Octadecenoyl-[acp] + H2O (R07764, EC 2.3.1.-, 4.2.1.-). Catalysed by 3-hydroxyacyl-[acyl-carrier-protein] dehydratase: fabZ.
(2E)-Octadecenoyl-[acp] <=> Octadecanoyl-[acyl-carrier protein]. (2E)-Octadecenoyl-[acp] + NADH + H+ <=> Octadecanoyl-[acyl-carrier protein] + NAD+ (R07765, EC 1.3.1.9). Catalysed by enoyl-[acyl-carrier protein] reductase I: fabI.
Octanoic acid <=> [Lipoyl-carrier protein E2]-N6-octanoyl-L-lysine. ATP + Octanoic acid + Lipoyl-carrier protein E2 <=> [Lipoyl-carrier protein E2]-N6-octanoyl-L-lysine + AMP + Diphosphate (R12429, EC 6.3.1.20). Catalysed by lipoate---protein ligase: ISF26_20800.
Retinol <=> Retinal. Retinol + NAD+ <=> Retinal + NADH + H+ (R02124, EC 1.1.1.1). Catalysed by S-(hydroxymethyl)glutathione dehydrogenase / alcohol dehydrogenase: ISF26_11805.
Zeaxanthin <=> Adonixanthin. Zeaxanthin + 2 Reduced acceptor + 2 Oxygen <=> Adonixanthin + 2 Acceptor + 3 H2O (R07571, EC 1.14.99.64). Catalysed by beta-carotene/zeaxanthin 4-ketolase: ISF26_01080.
Adonixanthin <=> Astaxanthin. Adonixanthin + 2 Reduced acceptor + 2 Oxygen <=> Astaxanthin + 2 Acceptor + 3 H2O (R07573, EC 1.14.99.64). Catalysed by beta-carotene/zeaxanthin 4-ketolase: ISF26_01080.
beta-Carotene <=> Echinenone (R12179). Catalysed by beta-carotene ketolase (CrtO type): ISF26_20005.
Echinenone <=> Canthaxanthin (R12180). Catalysed by beta-carotene ketolase (CrtO type): ISF26_20005.
CoA <=> Acyl-carrier protein. CoA + Apo-[acyl-carrier protein] <=> Adenosine 3',5'-bisphosphate + Acyl-carrier protein (R01625, EC 2.7.8.7, 2.7.8.-). Catalysed by holo-[acyl-carrier protein] synthase: acpS (ISF26_02185), acpS (ISF26_08995); 4'-phosphopantetheinyl transferase: ISF26_00270, ISF26_08100, ISF26_14165, ISF26_18920.
Malonyl-CoA <=> 3-Hydroxyhexadeca-4,6,8,10,12,14-hexaenoyl-[acp]. 8 Malonyl-CoA + 7 NADPH + 7 H+ + Acyl-carrier protein <=> 3-Hydroxyhexadeca-4,6,8,10,12,14-hexaenoyl-[acp] + 8 CoA + 8 CO2 + 6 H2O + 7 NADP+ (R11435). Catalysed by enediyne polyketide synthase: ISF26_08925.
